Histidine metabolism in Macrococcus caseolyticus (strain JCSC5402)
Subsystem of Path2Models BMID000000140841, a genome-scale metabolic model of Macrococcus caseolyticus (strain JCSC5402). It holds 19 reactions and 15 genes.
The model assigns no subsystems; reactions are grouped by the KEGG pathway of their KEGG reaction, so a group may be only a fragment of its pathway. Arrows are two-way because the pipeline did not curate directions.

reaction | equation | compartment | EC | gene rule | PMID
MNXR55662_i: 4-imidazolone-5-propanoate amidohydrolase | H(+) + H2O + 4-Imidazolone-5-propanoate <=> H(+) + N-formimidoyl-L-glutamate(1-) | intracellular | 3.5.2.7 | MCCL_1456 or MetaCyc_GI03_1469_MONOMER | -
MNXR33152_i: N-Formimino-L-glutamate formiminohydrolase | H2O + N-formimidoyl-L-glutamate(1-) <=> formamide + L-glutamate | intracellular | 3.5.3.8 | MCCL_1459 or MetaCyc_GI03_1472_MONOMER | -
MNXR31722_i: 5-Amino-2-oxopentanoate:2-oxoglutarate aminotransferase | 3-(imidazol-4-yl)-2-oxopropyl phosphate(2-) + L-glutamate <=> L-histidinol phosphate(1-) + 2-oxoglutarate | intracellular | 2.6.1.9 | MCCL_0475 or MetaCyc_GI03_488_MONOMER | -
MNXR14553_i: R00270 | H(+) + H2O + 4-oxoglutaramate <=> H(+) + NH4(+) + 2-oxoglutarate | intracellular | - | - | -
MNXR2963_i: L-histidine ammonia-lyase (urocanate-forming) | NH4(+) + trans-urocanate <=> L-histidine zwitterion | intracellular | 4.3.1.3 | MCCL_1401 or MetaCyc_GI03_1414_MONOMER | -
MNXR790_i: S-adenosyl-L-methionine:L-histidine N-methyltransferase | H(+) + S-adenosyl-L-homocysteine + N(pros)-methyl-L-histidine <=> L-histidine zwitterion + S-adenosyl-L-methionine | intracellular | 2.1.1.- | MCCL_1607 | -
MNXR59227_i: L-histidinal:NAD+ oxidoreductase | H2O + L-histidinal + NAD(+) <=> 2 H(+) + NADH(2-) + L-histidine zwitterion | intracellular | 1.1.1.23 | - | -
MNXR3098_i: Imidazole acetaldehyde:NAD+ oxidoreductase | 2 H(+) + NADH(2-) + imidazole-4-acetate <=> imidazole-4-acetaldehyde + H2O + NAD(+) | intracellular | 1.2.1.3 | MCCL_0390 or MCCL_1656 | -
MNXR58251_i: L-Histidinol:NAD+ oxidoreductase | H(+) + NADH(2-) + L-histidinal <=> L-histidinol(1+) + NAD(+) | intracellular | 1.1.1.23 | - | -
MNXR2969_i: L-Histidinol-phosphate phosphohydrolase | L-histidinol(1+) + phosphate <=> L-histidinol phosphate(1-) + H2O | intracellular | 3.1.3.15 | MCCL_0344 or MetaCyc_GI03_357_MONOMER | -
MNXR32839_i: 5-Formiminotetrahydrofolate:L-glutamate N-formiminotransferase | L-glutamate + 5-formimidoyltetrahydrofolate(2-) <=> N-formimidoyl-L-glutamate(1-) + (6S)-5,6,7,8-tetrahydrofolate | intracellular | 2.1.2.5, 4.3.1.4 | MCCL_1459 | -
MNXR31741_i: R04558 | H(+) + D-erythro-1-(imidazol-4-yl)glycerol 3-phosphate(2-) + 5-amino-1-(5-phospho-D-ribosyl)imidazole-4-carboxamide(2-) + L-glutamate <=> 5-[(5-phospho-1-deoxy-D-ribulos-1-ylimino)methylamino]-1-(5-phospho-D-ribosyl)imidazole-4-carboxamide + L-glutamine zwitterion | intracellular | 2.4.2.-, 4.1.3.- | - | -
MNXR4439_i: N-(5'-Phospho-D-ribosylformimino)-5-amino-1- (5''-phospho-D-ribosyl)-4-imidazolecarboxamide ketol-isomerase | 1-(5-phospho-D-ribosyl)-5-[(5-phospho-D-ribosylamino)methylideneamino]imidazole-4-carboxamide(4-) <=> 5-[(5-phospho-1-deoxy-D-ribulos-1-ylimino)methylamino]-1-(5-phospho-D-ribosyl)imidazole-4-carboxamide | intracellular | 5.3.1.16 | - | -
MNXR56038_i: 4,5-Dihydro-4-oxo-5-imidazolepropanoate hydro-lyase | H(+) + 4-Imidazolone-5-propanoate <=> H(+) + H2O + trans-urocanate | intracellular | 4.2.1.49 | MCCL_1457 or MetaCyc_GI03_1470_MONOMER | -
MNXR59621_i: R04282 | H(+) + H2O + 4-Imidazolone-5-propanoate <=> H(+) + formyl-isoglutamine | intracellular | - | - | -
MNXR55088_i: 1-(5-phospho-D-ribosyl)-ATP:diphosphate phospho-alpha-D-ribosyl-transferase | ATP + 5-phosphoribosyl diphosphate <=> diphosphate(3-) + 1-(5-phospho-D-ribosyl)-ATP | intracellular | 2.4.2.17 | - | -
MNXR4426_i: Phosphoribosyl-ATP pyrophosphohydrolase | H(+) + diphosphate(3-) + 1-(5-phosphoribosyl)-5'-AMP <=> 1-(5-phospho-D-ribosyl)-ATP + H2O | intracellular | 3.6.1.31 | - | -
MNXR4424_i: 1-(5-phospho-D-ribosyl)-AMP 1,6-hydrolase | 1-(5-phospho-D-ribosyl)-5-[(5-phospho-D-ribosylamino)methylideneamino]imidazole-4-carboxamide(4-) <=> 1-(5-phosphoribosyl)-5'-AMP + H2O | intracellular | 3.5.4.19 | - | -
MNXR3090_i: D-erythro-1-(Imidazol-4-yl)glycerol 3-phosphate hydro-lyase | 3-(imidazol-4-yl)-2-oxopropyl phosphate(2-) + H2O <=> D-erythro-1-(imidazol-4-yl)glycerol 3-phosphate(2-) | intracellular | 4.2.1.19 | - | -